Gut microbiome atlas model msp_0800: Tryptophan metabolism
Organism: Eggerthella sp. 51 9 & CAG:209 (metagenomic species pangenome msp_0800)
7 reactions.
The model file names no subsystems; reactions are grouped by the subsystem or pathway that their identifiers have in BiGG, VMH, KEGG or MetaCyc, so a group may be only a fragment of its pathway.

- O2 + L-Tryptophan -> H2O + CO2 + Indole-3-acetamide in the cytosol. L-Tryptophan:oxygen 2-oxidoreductase(decarboxylating) (EC 1.13.12.3), no gene assigned.
- H2O + Formylanthranilate <-> Formate + H+ + Anthranilate in the cytosol. N-Formylanthranilate amidohydrolase (EC 3.5.1.9), no gene assigned.
- H2O + N-Formylkynurenine <-> Formate + H+ + L-Kynurenine in the cytosol. N-Formyl-L-kynurenine amidohydrolase (EC 3.5.1.9), no gene assigned.
- H2O + 5-Hydroxy-N-formylkynurenine <-> Formate + H+ + 5-Hydroxykynurenine in the cytosol. Aryl-formylamine amidohydrolase (EC 3.5.1.9), no gene assigned.
- H2O + NAD + Indoleacetaldehyde -> NADH + 2 H+ + Indoleacetate in the cytosol. Indole-3-acetaldehyde:NAD+ oxidoreductase (EC 1.2.1.3), no gene assigned.
- 2 H2O + 3-Indoleacetonitrile <-> NH3 + Indoleacetate in the cytosol. 3-Indoleacetonitrile aminohydrolase (EC 3.5.5.1), no gene assigned.
- H2O + NAD + 5-Hydroxyindoleacetaldehyde -> NADH + 2 H+ + 5-Hydroxyindoleacetate in the cytosol. 5-Hydroxyindoleacetaldehyde:NAD+ oxidoreductase (EC 1.2.1.3), no gene assigned.